Glycolysis / Gluconeogenesis in Bacillus subtilis subsp. subtilis str. 168
Subsystem of ul2_transposed_filled_constrained (YahyaFarooqi/AntiGEM), a genome-scale metabolic model of Bacillus subtilis subsp. subtilis str. 168. It holds 10 reactions and 14 genes.
The model file names no subsystems; reactions are grouped by the subsystem or pathway that their identifiers have in BiGG, VMH, KEGG or MetaCyc, so a group may be only a fragment of its pathway.

1. Glucose-6-phosphate isomerase (PGI), EC 5.3.1.9
   D-Glucose 6-phosphate => D-Fructose 6-phosphate  (cytosol)
   Genes: pgi [BSU31350]
   MetaNetX MNXR102535

2. Phosphofructokinase (PFK), EC 2.7.1.11
   ATP + D-Fructose 6-phosphate => ADP + D-Fructose 1,6-bisphosphate + H+  (cytosol)
   Genes: pfkA [BSU29190]
   Rhea 16111, 16109; MetaNetX MNXR102507

3. Fructose-bisphosphate aldolase (FBA), EC 4.1.2.13
   D-Fructose 1,6-bisphosphate => Dihydroxyacetone phosphate + Glyceraldehyde 3-phosphate  (cytosol)
   Genes: iolJ [BSU39670] or fbaA [BSU37120]
   Rhea 14729, 14732; KEGG R01068; MetaNetX MNXR99459

4. Triose-phosphate isomerase (TPI), EC 5.3.1.1
   Dihydroxyacetone phosphate => Glyceraldehyde 3-phosphate  (cytosol)
   Genes: tpiA [BSU33920]
   Rhea 18587, 18588; KEGG R01015; MetaNetX MNXR104918

5. Glyceraldehyde-3-phosphate dehydrogenase (GAPD), EC 1.2.1.12, 1.2.1.59
   Glyceraldehyde 3-phosphate + NAD+ + Phosphate => 3-Phospho-D-glyceroyl phosphate + H+ + NADH  (cytosol)
   Genes: gapA [BSU33940]
   Rhea 10303, 10300; KEGG R01061; MetaNetX MNXR100040

6. Phosphoglycerate kinase (PGK), EC 2.7.2.3
   3-Phospho-D-glyceroyl phosphate + ADP => 3-Phospho-D-glycerate + ATP  (cytosol)
   Genes: pgk [BSU33930]
   Rhea 14801, 14804; KEGG R01512; MetaNetX MNXR102538

7. Phosphoglycerate mutase (PGM), EC 5.4.2.1, 5.4.2.11, 5.4.2.12
   3-Phospho-D-glycerate => D-Glycerate 2-phosphate  (cytosol)
   Genes: pgm [BSU33910]
   Rhea 15902, 15903; KEGG R01518; MetaNetX MNXR102547

8. Enolase (ENO), EC 4.2.1.11
   D-Glycerate 2-phosphate => H2O + Phosphoenolpyruvate  (cytosol)
   Genes: eno [BSU33900]
   Rhea 10166, 10165; KEGG R00658; MetaNetX MNXR97932

9. Pyruvate kinase (PYK), EC 2.7.1.40
   ADP + H+ + Phosphoenolpyruvate => ATP + Pyruvate  (cytosol)
   Genes: pyk [BSU29180]
   Rhea 18160, 18159; KEGG R00200; MetaNetX MNXR103371

10. Pyruvate dehydrogenase (PDH), EC 1.8.1.4, 1.2.1.51, 1.2.4.1, 2.3.1.12
   CoA + NAD+ + Pyruvate => Acetyl-CoA + CO2 + NADH  (cytosol)
   Genes: pdhA [BSU14580] and pdhB [BSU14590] and pdhC [BSU14600] and pdhD [BSU14610]
   Rhea 28043, 28045; KEGG R00209; MetaNetX MNXR102425